Cardiolipin Biosynthesis CL(18:1(9Z)/18:0/22:6(4Z,7Z,10Z,13Z,16Z,19Z)/18:1(11Z)) (SMP0079179, PW080195)

Organism: Bos taurus
Category: Metabolic

Summary
Cardiolipin (CL) is an important component of the inner mitochondrial membrane where it constitutes about 20% of the total lipid composition. It is essential for the optimal function of numerous enzymes that are involved in mitochondrial energy metabolism. (Wikipedia) Cardiolipin biosynthesis occurs mainly in the mitochondria, but there also exists an alternative synthesis route for CDP-diacylglycerol that takes place in the endoplasmic reticulum. This second route may supplement this pathway. All membrane-localized enzymes are coloured dark green in the image. First, dihydroxyacetone phosphate (or glycerone phosphate) from glycolysis is used by the cytosolic enzyme glycerol-3-phosphate dehydrogenase [NAD(+)] to synthesize sn-glycerol 3-phosphate. Second, the mitochondrial outer membrane enzyme glycerol-3-phosphate acyltransferase esterifies an acyl-group to the sn-1 position of sn-glycerol 3-phosphate to form 1-acyl-sn-glycerol 3-phosphate (lysophosphatidic acid or LPA). Third, the enzyme 1-acyl-sn-glycerol-3-phosphate acyltransferase converts LPA into phosphatidic acid (PA or 1,2-diacyl-sn-glycerol 3-phosphate) by esterifying an acyl-group to the sn-2 position of the glycerol backbone. PA is then transferred to the inner mitochondrial membrane to continue cardiolipin synthesis. Fourth, magnesium-dependent phosphatidate cytidylyltransferase catalyzes the conversion of PA into CDP-diacylglycerol. Fifth, CDP-diacylglycerol--glycerol-3-phosphate 3-phosphatidyltransferase synthesizes phosphatidylglycerophosphate (PGP). Sixth, phosphatidylglycerophosphatase and protein-tyrosine phosphatase dephosphorylates PGP to form phosphatidylglycerol (PG). Last, cardiolipin synthase catalyzes the synthesis of cardiolipin by transferring a phosphatidyl group from a second CDP-diacylglycerol to PG. It requires a divalent metal cation cofactor.

Proteins
Glycerol-3-phosphate dehydrogenase [NAD(+)], cytoplasmic (GPD1, Q5EA88); Phosphatidate cytidylyltransferase 2 (CDS2, A0JNC1); Dihydroxyacetone phosphate acyltransferase (GNPAT, A4IF87); CDP-diacylglycerol--glycerol-3-phosphate 3-phosphatidyltransferase, mitochondrial (PGS1, Q2KJ28); CRLS1 protein (CRLS1, A5PJS7); Protein tyrosine phosphatase, mitochondrial 1 (PTPMT1, Q2NKZ7); 1-acyl-sn-glycerol-3-phosphate acyltransferase delta (AGPAT4, Q5E9R2)

Metabolites
CDP-DG(18:1(9Z)/18:0); CDP-DG(22:6(4Z,7Z,10Z,13Z,16Z,19Z)/18:1(11Z)); CL(18:1(9Z)/18:0/22:6(4Z,7Z,10Z,13Z,16Z,19Z)/18:1(11Z)); Coenzyme A; Cytidine monophosphate; Cytidine triphosphate; Dihydroxyacetone phosphate; Glycerol 3-phosphate; Hydrogen Ion; LPA(18:1(9Z)/0:0); NAD; NADH; Oleoyl-CoA; PA(18:1(9Z)/18:0); PG(18:1(9Z)/18:0); PGP(18:1(9Z)/18:0); Phosphate; Pyrophosphate; Stearoyl-CoA; Water

Steps
1. NADH + Dihydroxyacetone phosphate + Hydrogen Ion => NAD + Glycerol 3-phosphate; catalysed by Glycerol-3-phosphate dehydrogenase [NAD(+)], cytoplasmic (GPD1)
2. Oleoyl-CoA + Glycerol 3-phosphate => Coenzyme A + LPA(18:1(9Z)/0:0); catalysed by Dihydroxyacetone phosphate acyltransferase (GNPAT)
3. LPA(18:1(9Z)/0:0) + Stearoyl-CoA => Coenzyme A + PA(18:1(9Z)/18:0); catalysed by 1-acyl-sn-glycerol-3-phosphate acyltransferase delta (AGPAT4)
4. Transport: PA(18:1(9Z)/18:0) [Mitochondrial Outer Membrane] => PA(18:1(9Z)/18:0) [Mitochondrial Inner Membrane]
5. Cytidine triphosphate + PA(18:1(9Z)/18:0) => CDP-DG(18:1(9Z)/18:0) + Pyrophosphate; catalysed by Phosphatidate cytidylyltransferase 2 (CDS2); EC 2.7.7.41
6. CDP-DG(18:1(9Z)/18:0) + Glycerol 3-phosphate => Cytidine monophosphate + PGP(18:1(9Z)/18:0); catalysed by CDP-diacylglycerol--glycerol-3-phosphate 3-phosphatidyltransferase, mitochondrial (PGS1); EC 2.7.8.5
7. Water + PGP(18:1(9Z)/18:0) => PG(18:1(9Z)/18:0) + Phosphate; catalysed by Protein tyrosine phosphatase, mitochondrial 1 (PTPMT1)
8. CDP-DG(22:6(4Z,7Z,10Z,13Z,16Z,19Z)/18:1(11Z)) + PG(18:1(9Z)/18:0) => Cytidine monophosphate + CL(18:1(9Z)/18:0/22:6(4Z,7Z,10Z,13Z,16Z,19Z)/18:1(11Z)); catalysed by CRLS1 protein (CRLS1)

Linked pathways
Glycolysis via Dihydroxyacetone phosphate